Histidine metabolism in Veillonella sp ACP1
Subsystem of AGORA2 Veillonella sp ACP1, a genome-scale metabolic model of Veillonella sp ACP1, version 2.01. It holds 11 reactions and 11 genes.

reaction | equation | compartment | EC | gene rule | PMID
ATPPRT: ATP phosphoribosyltransferase | ATP + 5-Phospho-alpha-D-ribose 1-diphosphate → Diphosphate + 1-(5-Phosphoribosyl)-ATP | cytosol | 2.4.2.17 | HMPREF1151_RS08735 or (HMPREF1151_RS08735 and unknown gene) | -
PRATPP: phosphoribosyl-ATP pyrophosphatase | H2O + 1-(5-Phosphoribosyl)-ATP → H+ + Diphosphate + 1-(5-Phosphoribosyl)-AMP | cytosol | 3.6.1.31 | (HMPREF1151_RS08765 or HMPREF1151_RS08760) and HMPREF1151_RS08760 | -
PRAMPC: phosphoribosyl-AMP cyclohydrolase | H2O + 1-(5-Phosphoribosyl)-AMP → 1-(5-Phosphoribosyl)-5-[(5-phosphoribosylamino)methylideneamino]imidazole-4-carboxamide | cytosol | 3.5.4.19 | HMPREF1151_RS08760 and (HMPREF1151_RS08765 or HMPREF1151_RS08760) | -
PRMICI: 1-(5-phosphoribosyl)-5-[(5-phosphoribosylamino)methylideneamino)imidazole-4-carboxamide isomerase | 1-(5-Phosphoribosyl)-5-[(5-phosphoribosylamino)methylideneamino]imidazole-4-carboxamide ⇌ 5-[(5-phospho-1-deoxyribulos-1-ylamino)methylideneamino]-1-(5-phosphoribosyl)imidazole-4-carboxamide | cytosol | 5.3.1.16 | HMPREF1151_RS08750 | -
IG3PS: Imidazole-glycerol-3-phosphate synthase | L-glutamine + 5-[(5-phospho-1-deoxyribulos-1-ylamino)methylideneamino]-1-(5-phosphoribosyl)imidazole-4-carboxamide → 5-Amino-1-(5-Phospho-D-ribosyl)imidazole-4-carboxamide + D-erythro-1-(Imidazol-4-yl)glycerol 3-phosphate + L-glutamate + H+ | cytosol | 2.4.2.- | HMPREF1151_RS08755 and HMPREF1151_RS08775 | -
IGPDH: imidazoleglycerol-phosphate dehydratase | D-erythro-1-(Imidazol-4-yl)glycerol 3-phosphate → H2O + 3-(Imidazol-4-yl)-2-oxopropyl phosphate | cytosol | 4.2.1.19 | HMPREF1151_RS08745 | -
HSTPTr: Histidinol-phosphate aminotransferase (EC 2.6.1.9) | 2-Oxoglutarate + L-Histidinol phosphate ⇌ L-glutamate + 3-(Imidazol-4-yl)-2-oxopropyl phosphate | cytosol | 2.6.1.9 | HMPREF1151_RS08770 and HMPREF1151_RS08770 | -
HISTP: histidinol-phosphatase | H2O + L-Histidinol phosphate → L-Histidinol + phosphate | cytosol | 3.1.3.15 | HMPREF1151_RS08730 | -
HISTDOX: L-histidinol:NAD+ oxidoreductase | L-Histidinol + NAD+ ⇌ H+ + L-Histidinal + NADH | cytosol | - | HMPREF1151_RS08740 | -
HISTLOX: L-histidinal:NAD+ oxidoreductase | H2O + L-Histidinal + NAD+ → 2 H+ + L-histidine + NADH | cytosol | - | HMPREF1151_RS08740 | -
INHINDH: iad[c] amidohydrolase | H2O + Indole-3-acetamide → indole-3-acetate + Ammonium | cytosol | 3.5.1.4 | HMPREF1151_RS03060 | -